Metabolic pathways - Planococcus maritimus (part 2 of 7)
KEGG pathway pmat01100
Organism: Planococcus maritimus (Prokaryotes > Bacteria > Bacilli > Planococcus)
The steps and any description are KEGG's general ones. This genome's genes are matched to them by orthology.
Only part of this genome's gene assignments is listed here.

[Glycolysis (Embden-Meyerhof pathway), glucose => pyruvate (module M00001, complete in this genome)]
4. D-Fructose 1,6-bisphosphate <=> Glycerone phosphate + D-Glyceraldehyde 3-phosphate (R01068, EC 4.1.2.13). Catalysed by fructose-bisphosphate aldolase, class I: BBI11_05085; fructose-bisphosphate aldolase, class II: BBI11_12830, BBI11_13915.
5. Glycerone phosphate <=> D-Glyceraldehyde 3-phosphate. D-Glyceraldehyde 3-phosphate <=> Glycerone phosphate (R01015, EC 5.3.1.1). Catalysed by triosephosphate isomerase (TIM): BBI11_06480.
6. D-Glyceraldehyde 3-phosphate <=> 3-Phospho-D-glyceroyl phosphate. D-Glyceraldehyde 3-phosphate + Orthophosphate + NAD+ <=> 3-Phospho-D-glyceroyl phosphate + NADH + H+ (R01061, EC 1.2.1.12, 1.2.1.59). Catalysed by glyceraldehyde 3-phosphate dehydrogenase (phosphorylating): BBI11_06470; glyceraldehyde-3-phosphate dehydrogenase (NAD(P)+) (phosphorylating): BBI11_07490. Alternatively: D-Glyceraldehyde 3-phosphate + Orthophosphate + NADP+ <=> 3-Phospho-D-glyceroyl phosphate + NADPH + H+ (R01063, EC 1.2.1.59). Catalysed by glyceraldehyde-3-phosphate dehydrogenase (NAD(P)+) (phosphorylating): BBI11_07490.
7. 3-Phospho-D-glyceroyl phosphate <=> 3-Phospho-D-glycerate. ATP + 3-Phospho-D-glycerate <=> ADP + 3-Phospho-D-glyceroyl phosphate (R01512, EC 2.7.2.3). Catalysed by phosphoglycerate kinase: BBI11_06475.
8. 3-Phospho-D-glycerate <=> 2-Phospho-D-glycerate. 2-Phospho-D-glycerate <=> 3-Phospho-D-glycerate (R01518, EC 5.4.2.11, 5.4.2.12). Catalysed by 2,3-bisphosphoglycerate-dependent phosphoglycerate mutase: BBI11_12190; 2,3-bisphosphoglycerate-independent phosphoglycerate mutase: BBI11_06485.
9. 2-Phospho-D-glycerate <=> Phosphoenolpyruvate. 2-Phospho-D-glycerate <=> Phosphoenolpyruvate + H2O (R00658, EC 4.2.1.11). Catalysed by enolase 1/2/3: BBI11_06490.
10. Phosphoenolpyruvate <=> Pyruvate. ATP + Pyruvate <=> ADP + Phosphoenolpyruvate (R00200, EC 2.7.1.40). Catalysed by pyruvate kinase: BBI11_07420.

[Histidine biosynthesis, PRPP => histidine (module M00026, complete in this genome)]
1. 5-Phospho-alpha-D-ribose 1-diphosphate <=> 1-(5-Phospho-D-ribosyl)-ATP. 1-(5-Phospho-D-ribosyl)-ATP + Diphosphate <=> ATP + 5-Phospho-alpha-D-ribose 1-diphosphate (R01071, EC 2.4.2.17). Catalysed by ATP phosphoribosyltransferase: BBI11_06370.
2. 1-(5-Phospho-D-ribosyl)-ATP <=> Phosphoribosyl-AMP. 1-(5-Phospho-D-ribosyl)-ATP + H2O <=> Phosphoribosyl-AMP + Diphosphate (R04035, EC 3.6.1.31). Catalysed by phosphoribosyl-AMP cyclohydrolase / phosphoribosyl-ATP pyrophosphohydrolase: BBI11_06400.
3. Phosphoribosyl-AMP <=> 5-(5-Phospho-D-ribosylaminoformimino)-1-(5-phosphoribosyl)-imidazole-4-carboxamide. Phosphoribosyl-AMP + H2O <=> 5-(5-Phospho-D-ribosylaminoformimino)-1-(5-phosphoribosyl)-imidazole-4-carboxamide (R04037, EC 3.5.4.19). Catalysed by phosphoribosyl-AMP cyclohydrolase / phosphoribosyl-ATP pyrophosphohydrolase: BBI11_06400.
4. 5-(5-Phospho-D-ribosylaminoformimino)-1-(5-phosphoribosyl)-imidazole-4-carboxamide <=> N-(5'-Phospho-D-1'-ribulosylformimino)-5-amino-1-(5''-phospho-D-ribosyl)-4-imidazolecarboxamide (R04640, EC 5.3.1.16). Catalysed by phosphoribosylformimino-5-aminoimidazole carboxamide ribotide isomerase: BBI11_06390.
5. N-(5'-Phospho-D-1'-ribulosylformimino)-5-amino-1-(5''-phospho-D-ribosyl)-4-imidazolecarboxamide <=> D-erythro-1-(Imidazol-4-yl)glycerol 3-phosphate. N-(5'-Phospho-D-1'-ribulosylformimino)-5-amino-1-(5''-phospho-D-ribosyl)-4-imidazolecarboxamide + L-Glutamine <=> D-erythro-1-(Imidazol-4-yl)glycerol 3-phosphate + 1-(5'-Phosphoribosyl)-5-amino-4-imidazolecarboxamide + L-Glutamate (R04558, EC 4.3.2.10). Catalysed by imidazole glycerol-phosphate synthase subunit HisF: BBI11_06395; imidazole glycerol-phosphate synthase subunit HisH: BBI11_06385.
6. D-erythro-1-(Imidazol-4-yl)glycerol 3-phosphate <=> 3-(Imidazol-4-yl)-2-oxopropyl phosphate. D-erythro-1-(Imidazol-4-yl)glycerol 3-phosphate <=> 3-(Imidazol-4-yl)-2-oxopropyl phosphate + H2O (R03457, EC 4.2.1.19). Catalysed by imidazoleglycerol-phosphate dehydratase: BBI11_06380.
7. 3-(Imidazol-4-yl)-2-oxopropyl phosphate <=> L-Histidinol phosphate. L-Histidinol phosphate + 2-Oxoglutarate <=> 3-(Imidazol-4-yl)-2-oxopropyl phosphate + L-Glutamate (R03243, EC 2.6.1.9). Catalysed by histidinol-phosphate aminotransferase: BBI11_02410.
8. L-Histidinol phosphate <=> L-Histidinol. L-Histidinol phosphate + H2O <=> L-Histidinol + Orthophosphate (R03013, EC 3.1.3.15). Catalysed by histidinol-phosphatase (PHP family): BBI11_07280.
9. L-Histidinol <=> L-Histidinal. L-Histidinol + NAD+ <=> L-Histidinal + NADH + H+ (R03012, EC 1.1.1.23). Catalysed by histidinol dehydrogenase: BBI11_06375.
10. L-Histidinal <=> L-Histidine. L-Histidinal + H2O + NAD+ <=> L-Histidine + NADH + H+ (R01163, EC 1.1.1.23). Catalysed by histidinol dehydrogenase: BBI11_06375.

[Lysine biosynthesis, acetyl-DAP pathway, aspartate => lysine (module M00525, complete in this genome)]
1. L-Aspartate <=> 4-Phospho-L-aspartate. ATP + L-Aspartate <=> ADP + 4-Phospho-L-aspartate (R00480, EC 2.7.2.4). Catalysed by aspartate kinase: BBI11_07655, BBI11_12035.
2. 4-Phospho-L-aspartate <=> L-Aspartate 4-semialdehyde. L-Aspartate 4-semialdehyde + Orthophosphate + NADP+ <=> 4-Phospho-L-aspartate + NADPH + H+ (R02291, EC 1.2.1.11). Catalysed by aspartate-semialdehyde dehydrogenase: BBI11_10600.
3. L-Aspartate 4-semialdehyde <=> (2S,4S)-4-Hydroxy-2,3,4,5-tetrahydrodipicolinate. L-Aspartate 4-semialdehyde + Pyruvate <=> (2S,4S)-4-Hydroxy-2,3,4,5-tetrahydrodipicolinate + H2O (R10147, EC 4.3.3.7). Catalysed by 4-hydroxy-tetrahydrodipicolinate synthase: BBI11_15325.
4. (2S,4S)-4-Hydroxy-2,3,4,5-tetrahydrodipicolinate <=> 2,3,4,5-Tetrahydrodipicolinate. 2,3,4,5-Tetrahydrodipicolinate + NAD+ + H2O <=> (2S,4S)-4-Hydroxy-2,3,4,5-tetrahydrodipicolinate + NADH + H+ (R04198, EC 1.17.1.8). Catalysed by 4-hydroxy-tetrahydrodipicolinate reductase: BBI11_10090. Alternatively: 2,3,4,5-Tetrahydrodipicolinate + NADP+ + H2O <=> (2S,4S)-4-Hydroxy-2,3,4,5-tetrahydrodipicolinate + NADPH + H+ (R04199, EC 1.17.1.8). Catalysed by 4-hydroxy-tetrahydrodipicolinate reductase: BBI11_10090.
5. 2,3,4,5-Tetrahydrodipicolinate <=> N-Acetyl-L-2-amino-6-oxopimelate. 2,3,4,5-Tetrahydrodipicolinate + Acetyl-CoA + H2O <=> N-Acetyl-L-2-amino-6-oxopimelate + CoA (R04364, EC 2.3.1.89). Catalysed by tetrahydrodipicolinate N-acetyltransferase: BBI11_11435.
6. N-Acetyl-L-2-amino-6-oxopimelate <=> N6-Acetyl-LL-2,6-diaminoheptanedioate. N6-Acetyl-LL-2,6-diaminoheptanedioate + 2-Oxoglutarate <=> N-Acetyl-L-2-amino-6-oxopimelate + L-Glutamate (R04467, EC 2.6.1.-). Catalysed by aminotransferase: BBI11_12050.
7. N6-Acetyl-LL-2,6-diaminoheptanedioate <=> LL-2,6-Diaminoheptanedioate. N6-Acetyl-LL-2,6-diaminoheptanedioate + H2O <=> Acetate + LL-2,6-Diaminoheptanedioate (R02733, EC 3.5.1.47). Catalysed by N-acetyldiaminopimelate deacetylase: BBI11_11430.
8. LL-2,6-Diaminoheptanedioate <=> meso-2,6-Diaminoheptanedioate (R02735, EC 5.1.1.7). Catalysed by diaminopimelate epimerase: BBI11_09695.
9. meso-2,6-Diaminoheptanedioate <=> L-Lysine. meso-2,6-Diaminoheptanedioate <=> L-Lysine + CO2 (R00451, EC 4.1.1.20). Catalysed by diaminopimelate decarboxylase: BBI11_10355.

[Riboflavin biosynthesis, plants and bacteria, GTP => riboflavin/FMN/FAD (module M00125, complete in this genome)]
1. GTP <=> 2,5-Diamino-6-(5-phospho-D-ribosylamino)pyrimidin-4(3H)-one. GTP + 4 H2O <=> Formate + 2,5-Diamino-6-(5-phospho-D-ribosylamino)pyrimidin-4(3H)-one + 2 Orthophosphate (R00425, EC 3.5.4.25). Catalysed by 3,4-dihydroxy 2-butanone 4-phosphate synthase / GTP cyclohydrolase II: BBI11_03070.
2. 2,5-Diamino-6-(5-phospho-D-ribosylamino)pyrimidin-4(3H)-one <=> 5-Amino-6-(5'-phosphoribosylamino)uracil. 2,5-Diamino-6-(5-phospho-D-ribosylamino)pyrimidin-4(3H)-one + H2O <=> 5-Amino-6-(5'-phosphoribosylamino)uracil + Ammonia (R03459, EC 3.5.4.26). Catalysed by diaminohydroxyphosphoribosylaminopyrimidine deaminase / 5-amino-6-(5-phosphoribosylamino)uracil reductase: BBI11_03060.
3. 5-Amino-6-(5'-phosphoribosylamino)uracil <=> 5-Amino-6-(5'-phospho-D-ribitylamino)uracil. 5-Amino-6-(5'-phospho-D-ribitylamino)uracil + NADP+ <=> 5-Amino-6-(5'-phosphoribosylamino)uracil + NADPH + H+ (R03458, EC 1.1.1.193). Catalysed by diaminohydroxyphosphoribosylaminopyrimidine deaminase / 5-amino-6-(5-phosphoribosylamino)uracil reductase: BBI11_03060.
4. 5-Amino-6-(5'-phospho-D-ribitylamino)uracil <=> 5-Amino-6-(1-D-ribitylamino)uracil. 5-Amino-6-(5'-phospho-D-ribitylamino)uracil + H2O <=> 5-Amino-6-(1-D-ribitylamino)uracil + Orthophosphate (R07280, EC 3.1.3.104). Catalysed by 5-amino-6-(5-phospho-D-ribitylamino)uracil phosphatase: BBI11_11755.
5. New starting compound: D-Ribulose 5-phosphate <=> L-3,4-Dihydroxybutan-2-one 4-phosphate. D-Ribulose 5-phosphate <=> L-3,4-Dihydroxybutan-2-one 4-phosphate + Formate (R07281, EC 4.1.99.12). Catalysed by 3,4-dihydroxy 2-butanone 4-phosphate synthase / GTP cyclohydrolase II: BBI11_03070.
6. 5-Amino-6-(1-D-ribitylamino)uracil + L-3,4-Dihydroxybutan-2-one 4-phosphate <=> 6,7-Dimethyl-8-(D-ribityl)lumazine. 5-Amino-6-(1-D-ribitylamino)uracil + L-3,4-Dihydroxybutan-2-one 4-phosphate <=> 6,7-Dimethyl-8-(D-ribityl)lumazine + 2 H2O + Orthophosphate (R04457, EC 2.5.1.78). Catalysed by 6,7-dimethyl-8-ribityllumazine synthase: BBI11_03075.
7. 6,7-Dimethyl-8-(D-ribityl)lumazine <=> Riboflavin. 2 6,7-Dimethyl-8-(D-ribityl)lumazine <=> Riboflavin + 5-Amino-6-(1-D-ribitylamino)uracil (R00066, EC 2.5.1.9). Catalysed by riboflavin synthase: BBI11_03065.
8. Riboflavin <=> FMN. ATP + Riboflavin <=> ADP + FMN (R00549, EC 2.7.1.26). Catalysed by riboflavin kinase / FMN adenylyltransferase: BBI11_10620.
9. FMN <=> FAD. ATP + FMN <=> Diphosphate + FAD (R00161, EC 2.7.7.2). Catalysed by riboflavin kinase / FMN adenylyltransferase: BBI11_10620.

[Gluconeogenesis, oxaloacetate => fructose-6P (module M00003, complete in this genome)]
1. Oxaloacetate <=> Phosphoenolpyruvate. ATP + Oxaloacetate <=> ADP + Phosphoenolpyruvate + CO2 (R00341, EC 4.1.1.49). Catalysed by phosphoenolpyruvate carboxykinase (ATP): BBI11_07035.
2. Phosphoenolpyruvate <=> 2-Phospho-D-glycerate. Reaction R00658 (BBI11_06490), as in step 9 of module M00001.
3. 2-Phospho-D-glycerate <=> 3-Phospho-D-glycerate. Reaction R01518 (BBI11_12190, BBI11_06485), as in step 8 of module M00001.
4. 3-Phospho-D-glycerate <=> 3-Phospho-D-glyceroyl phosphate. Reaction R01512 (BBI11_06475), as in step 7 of module M00001.
5. 3-Phospho-D-glyceroyl phosphate <=> D-Glyceraldehyde 3-phosphate. Reaction R01061 (BBI11_06470, BBI11_07490), as in step 6 of module M00001. Alternatively: Reaction R01063 (BBI11_07490), as in step 6 of module M00001.
6. D-Glyceraldehyde 3-phosphate <=> Glycerone phosphate. Reaction R01015 (BBI11_06480), as in step 5 of module M00001.
7. Glycerone phosphate + D-Glyceraldehyde 3-phosphate <=> D-Fructose 1,6-bisphosphate. Reaction R01068 (BBI11_05085, BBI11_12830, BBI11_13915), as in step 4 of module M00001.
8. D-Fructose 1,6-bisphosphate <=> D-Fructose 6-phosphate. D-Fructose 1,6-bisphosphate + H2O <=> D-Fructose 6-phosphate + Orthophosphate (R00762, EC 3.1.3.11). Catalysed by fructose-1,6-bisphosphatase II: BBI11_13900; fructose-1,6-bisphosphatase III: BBI11_16060.

[Menaquinone biosynthesis, chorismate (+ polyprenyl-PP) => menaquinol (module M00116, complete in this genome)]
1. Chorismate <=> Isochorismate (R01717, EC 5.4.4.2). Catalysed by menaquinone-specific isochorismate synthase: BBI11_06980.
2. Isochorismate <=> 2-Succinyl-5-enolpyruvyl-6-hydroxy-3-cyclohexene-1-carboxylate. Isochorismate + 2-Oxoglutarate <=> 2-Succinyl-5-enolpyruvyl-6-hydroxy-3-cyclohexene-1-carboxylate + CO2 (R08165, EC 2.2.1.9). Catalysed by 2-succinyl-5-enolpyruvyl-6-hydroxy-3-cyclohexene-1-carboxylate synthase: BBI11_06985.
3. 2-Succinyl-5-enolpyruvyl-6-hydroxy-3-cyclohexene-1-carboxylate <=> (1R,6R)-6-Hydroxy-2-succinylcyclohexa-2,4-diene-1-carboxylate. 2-Succinyl-5-enolpyruvyl-6-hydroxy-3-cyclohexene-1-carboxylate <=> (1R,6R)-6-Hydroxy-2-succinylcyclohexa-2,4-diene-1-carboxylate + Pyruvate (R08166, EC 4.2.99.20). Catalysed by 2-succinyl-6-hydroxy-2,4-cyclohexadiene-1-carboxylate synthase: BBI11_06990.
4. (1R,6R)-6-Hydroxy-2-succinylcyclohexa-2,4-diene-1-carboxylate <=> 2-Succinylbenzoate. 2-Succinylbenzoate + H2O <=> (1R,6R)-6-Hydroxy-2-succinylcyclohexa-2,4-diene-1-carboxylate (R04031, EC 4.2.1.113). Catalysed by o-succinylbenzoate synthase: BBI11_07005.
5. 2-Succinylbenzoate <=> 2-Succinylbenzoyl-CoA. ATP + 2-Succinylbenzoate + CoA <=> AMP + Diphosphate + 2-Succinylbenzoyl-CoA (R04030, EC 6.2.1.26). Catalysed by o-succinylbenzoate---CoA ligase: BBI11_07000.
6. 2-Succinylbenzoyl-CoA <=> 1,4-Dihydroxy-2-naphthoyl-CoA. 2-Succinylbenzoyl-CoA <=> 1,4-Dihydroxy-2-naphthoyl-CoA + H2O (R07263, EC 4.1.3.36). Catalysed by naphthoate synthase: BBI11_06995.
7. 1,4-Dihydroxy-2-naphthoyl-CoA <=> 1,4-Dihydroxy-2-naphthoate. 1,4-Dihydroxy-2-naphthoyl-CoA + H2O <=> 1,4-Dihydroxy-2-naphthoate + CoA (R07262, EC 3.1.2.28). Catalysed by 1,4-dihydroxy-2-naphthoyl-CoA hydrolase: BBI11_02475.
8. 1,4-Dihydroxy-2-naphthoate + all-trans-Polyprenyl diphosphate <=> Demethylmenaquinol. all-trans-Polyprenyl diphosphate + 1,4-Dihydroxy-2-naphthoate <=> Demethylmenaquinol + Diphosphate + CO2 (R10757, EC 2.5.1.74). Catalysed by 1,4-dihydroxy-2-naphthoate polyprenyltransferase: BBI11_06975.
9. Demethylmenaquinol <=> Menaquinol. Demethylmenaquinol + S-Adenosyl-L-methionine <=> Menaquinol + S-Adenosyl-L-homocysteine (R09736, EC 2.1.1.163). Catalysed by demethylmenaquinone methyltransferase / 2-methoxy-6-polyprenyl-1,4-benzoquinol methylase: BBI11_10180.

[Methionine biosynthesis, aspartate => homoserine => methionine (module M00017, complete in this genome)]
1. L-Aspartate <=> 4-Phospho-L-aspartate. Reaction R00480 (BBI11_07655, BBI11_12035), as in step 1 of module M00525.
2. 4-Phospho-L-aspartate <=> L-Aspartate 4-semialdehyde. Reaction R02291 (BBI11_10600), as in step 2 of module M00525.
3. L-Aspartate 4-semialdehyde <=> L-Homoserine. L-Homoserine + NAD+ <=> L-Aspartate 4-semialdehyde + NADH + H+ (R01773, EC 1.1.1.3). Catalysed by homoserine dehydrogenase: BBI11_05400, BBI11_12030. Alternatively: L-Homoserine + NADP+ <=> L-Aspartate 4-semialdehyde + NADPH + H+ (R01775, EC 1.1.1.3). Catalysed by homoserine dehydrogenase: BBI11_05400, BBI11_12030.
4. L-Homoserine <=> O-Succinyl-L-homoserine. Succinyl-CoA + L-Homoserine <=> CoA + O-Succinyl-L-homoserine (R01777, EC 2.3.1.46). Catalysed by homoserine O-acetyltransferase/O-succinyltransferase: BBI11_14445.
5. O-Succinyl-L-homoserine <=> L-Cystathionine. O-Succinyl-L-homoserine + L-Cysteine <=> L-Cystathionine + Succinate (R03260, EC 2.5.1.48). Catalysed by cystathionine gamma-synthase: BBI11_05390, BBI11_11825, BBI11_12270.
6. From the product of step 3: L-Homoserine <=> O-Phospho-L-homoserine. ATP + L-Homoserine <=> ADP + O-Phospho-L-homoserine (R01771, EC 2.7.1.39). Catalysed by homoserine kinase: BBI11_12020.
7. O-Phospho-L-homoserine <=> L-Cystathionine. Reaction R13363.
8. L-Cystathionine <=> L-Homocysteine. L-Cystathionine + H2O <=> L-Homocysteine + Ammonia + Pyruvate (R01286, EC 4.4.1.13). Catalysed by cysteine-S-conjugate beta-lyase: BBI11_12275; cysteine-S-conjugate beta-lyase: BBI11_06785, BBI11_12640.
9. L-Homocysteine <=> L-Methionine. 5-Methyltetrahydrofolate + L-Homocysteine <=> Tetrahydrofolate + L-Methionine (R00946, EC 2.1.1.13). Catalysed by 5-methyltetrahydrofolate--homocysteine methyltransferase: BBI11_03940; methionine synthase / methylenetetrahydrofolate reductase (NADH): BBI11_03935.

[C5 isoprenoid biosynthesis, non-mevalonate pathway (module M00096, complete in this genome)]
1. D-Glyceraldehyde 3-phosphate + Pyruvate <=> 1-Deoxy-D-xylulose 5-phosphate. Pyruvate + D-Glyceraldehyde 3-phosphate <=> 1-Deoxy-D-xylulose 5-phosphate + CO2 (R05636, EC 2.2.1.7). Catalysed by 1-deoxy-D-xylulose-5-phosphate synthase: BBI11_08580.
2. 1-Deoxy-D-xylulose 5-phosphate <=> 2-C-Methyl-D-erythritol 4-phosphate. 2-C-Methyl-D-erythritol 4-phosphate + NADP+ <=> 1-Deoxy-D-xylulose 5-phosphate + NADPH + H+ (R05688, EC 1.1.1.267). Catalysed by 1-deoxy-D-xylulose-5-phosphate reductoisomerase: BBI11_10680.
3. 2-C-Methyl-D-erythritol 4-phosphate <=> 4-(Cytidine 5'-diphospho)-2-C-methyl-D-erythritol. 2-C-Methyl-D-erythritol 4-phosphate + CTP <=> 4-(Cytidine 5'-diphospho)-2-C-methyl-D-erythritol + Diphosphate (R05633, EC 2.7.7.60). Catalysed by 2-C-methyl-D-erythritol 4-phosphate cytidylyltransferase: BBI11_01370.
4. 4-(Cytidine 5'-diphospho)-2-C-methyl-D-erythritol <=> 2-Phospho-4-(cytidine 5'-diphospho)-2-C-methyl-D-erythritol. 4-(Cytidine 5'-diphospho)-2-C-methyl-D-erythritol + ATP <=> 2-Phospho-4-(cytidine 5'-diphospho)-2-C-methyl-D-erythritol + ADP (R05634, EC 2.7.1.148). Catalysed by 4-diphosphocytidyl-2-C-methyl-D-erythritol kinase: BBI11_01105.
5. 2-Phospho-4-(cytidine 5'-diphospho)-2-C-methyl-D-erythritol <=> 2-C-Methyl-D-erythritol 2,4-cyclodiphosphate. 2-Phospho-4-(cytidine 5'-diphospho)-2-C-methyl-D-erythritol <=> 2-C-Methyl-D-erythritol 2,4-cyclodiphosphate + CMP (R05637, EC 4.6.1.12). Catalysed by 2-C-methyl-D-erythritol 2,4-cyclodiphosphate synthase: BBI11_01375.
6. 2-C-Methyl-D-erythritol 2,4-cyclodiphosphate <=> 1-Hydroxy-2-methyl-2-butenyl 4-diphosphate. 2-C-Methyl-D-erythritol 2,4-cyclodiphosphate + 2 Reduced ferredoxin <=> 1-Hydroxy-2-methyl-2-butenyl 4-diphosphate + H2O + 2 Oxidized ferredoxin (R08689, EC 1.17.7.1). Catalysed by (E)-4-hydroxy-3-methylbut-2-enyl-diphosphate synthase: BBI11_08375. Alternatively: 1-Hydroxy-2-methyl-2-butenyl 4-diphosphate + H2O + Oxidized flavodoxin <=> 2-C-Methyl-D-erythritol 2,4-cyclodiphosphate + Reduced flavodoxin (R10859, EC 1.17.7.3). Catalysed by (E)-4-hydroxy-3-methylbut-2-enyl-diphosphate synthase: BBI11_08375.
7. 1-Hydroxy-2-methyl-2-butenyl 4-diphosphate <=> Isopentenyl diphosphate. 1-Hydroxy-2-methyl-2-butenyl 4-diphosphate + 2 Reduced ferredoxin + 2 H+ <=> Isopentenyl diphosphate + 2 Oxidized ferredoxin + H2O (R05884, EC 1.17.7.4). Catalysed by 4-hydroxy-3-methylbut-2-en-1-yl diphosphate reductase: BBI11_08340.
8. Isopentenyl diphosphate <=> Dimethylallyl diphosphate (R01123, EC 5.3.3.2). Catalysed by isopentenyl-diphosphate Delta-isomerase: BBI11_10225.

[Heme biosynthesis, bacteria, glutamyl-tRNA => coproporphyrin III => heme (module M00926, complete in this genome)]
1. L-Glutamyl-tRNA(Glu) <=> (S)-4-Amino-5-oxopentanoate. L-Glutamyl-tRNA(Glu) + NADPH + H+ <=> (S)-4-Amino-5-oxopentanoate + tRNA(Glu) + NADP+ (R04109, EC 1.2.1.70). Catalysed by glutamyl-tRNA reductase: BBI11_07740.
2. (S)-4-Amino-5-oxopentanoate <=> 5-Aminolevulinate. 5-Aminolevulinate <=> (S)-4-Amino-5-oxopentanoate (R02272, EC 5.4.3.8). Catalysed by glutamate-1-semialdehyde 2,1-aminomutase: BBI11_05845, BBI11_07765.
3. 5-Aminolevulinate <=> Porphobilinogen. 2 5-Aminolevulinate <=> Porphobilinogen + 2 H2O (R00036, EC 4.2.1.24). Catalysed by porphobilinogen synthase: BBI11_07760.
4. Porphobilinogen <=> Hydroxymethylbilane. 4 Porphobilinogen + H2O <=> Hydroxymethylbilane + 4 Ammonia (R00084, EC 2.5.1.61). Catalysed by hydroxymethylbilane synthase: BBI11_07750.
5. Hydroxymethylbilane <=> Uroporphyrinogen III. Hydroxymethylbilane <=> Uroporphyrinogen III + H2O (R03165, EC 4.2.1.75). Catalysed by uroporphyrinogen-III synthase: BBI11_07755.
6. Uroporphyrinogen III <=> Coproporphyrinogen III. Uroporphyrinogen III <=> Coproporphyrinogen III + 4 CO2 (R03197, EC 4.1.1.37). Catalysed by uroporphyrinogen decarboxylase: BBI11_06240.
7. Coproporphyrinogen III <=> Coproporphyrin III. Coproporphyrinogen III + 3 Oxygen <=> Coproporphyrin III + 3 Hydrogen peroxide (R04178, EC 1.3.3.15). Catalysed by protoporphyrinogen/coproporphyrinogen III oxidase: BBI11_02460.
8. Coproporphyrin III <=> Fe-coproporphyrin III. Fe-coproporphyrin III + 2 H+ <=> Coproporphyrin III + Fe2+ (R11329, EC 4.99.1.9). Catalysed by protoporphyrin/coproporphyrin ferrochelatase: BBI11_06245.
9. Fe-coproporphyrin III <=> Heme. Fe-coproporphyrin III + 2 Hydrogen peroxide <=> Heme + 2 CO2 + 4 H2O (R11522, EC 1.3.98.5). Catalysed by hydrogen peroxide-dependent heme synthase: BBI11_14085.

[Deoxyribonucleotide biosynthesis, ADP/GDP/CDP/UDP => dATP/dGTP/dCTP/dUTP (module M00053, complete in this genome)]
1. ADP <=> dADP. dADP + Thioredoxin disulfide + H2O <=> Thioredoxin + ADP (R02017, EC 1.17.4.1). Catalysed by ribonucleoside-diphosphate reductase alpha chain: BBI11_00160, BBI11_08520; ribonucleoside-diphosphate reductase beta chain: BBI11_00155.
2. dADP <=> dATP. ATP + dADP <=> ADP + dATP (R01137, EC 2.7.4.6). Catalysed by nucleoside-diphosphate kinase: BBI11_10170.
3. New starting compound: GDP <=> dGDP. dGDP + Thioredoxin disulfide + H2O <=> GDP + Thioredoxin (R02019, EC 1.17.4.1). Catalysed by ribonucleoside-diphosphate reductase alpha chain: BBI11_00160, BBI11_08520; ribonucleoside-diphosphate reductase beta chain: BBI11_00155.
4. dGDP <=> dGTP. ATP + dGDP <=> ADP + dGTP (R01857, EC 2.7.4.6). Catalysed by nucleoside-diphosphate kinase: BBI11_10170.
5. New starting compound: CDP <=> dCDP. dCDP + Thioredoxin disulfide + H2O <=> Thioredoxin + CDP (R02024, EC 1.17.4.1). Catalysed by ribonucleoside-diphosphate reductase alpha chain: BBI11_00160, BBI11_08520; ribonucleoside-diphosphate reductase beta chain: BBI11_00155.
6. dCDP <=> dCTP. ATP + dCDP <=> ADP + dCTP (R02326, EC 2.7.4.6). Catalysed by nucleoside-diphosphate kinase: BBI11_10170.
7. New starting compound: UDP <=> dUDP. dUDP + Thioredoxin disulfide + H2O <=> Thioredoxin + UDP (R02018, EC 1.17.4.1). Catalysed by ribonucleoside-diphosphate reductase alpha chain: BBI11_00160, BBI11_08520; ribonucleoside-diphosphate reductase beta chain: BBI11_00155.
8. dUDP <=> dUTP. ATP + dUDP <=> ADP + dUTP (R02331, EC 2.7.4.6). Catalysed by nucleoside-diphosphate kinase: BBI11_10170.

[PreQ1 biosynthesis, GTP => 7-Aminomethyl-7-deazaguanine (module M00988, complete in this genome)]
1. GTP <=> Formamidopyrimidine nucleoside triphosphate. Reaction R00428 (BBI11_10195), as in step 1 of module M00126.
2. Formamidopyrimidine nucleoside triphosphate <=> 2,5-Diaminopyrimidine nucleoside triphosphate. Reaction R05046 (BBI11_10195), as in step 2 of module M00126.
3. 2,5-Diaminopyrimidine nucleoside triphosphate <=> 2,5-Diamino-6-(5'-triphosphoryl-3',4'-trihydroxy-2'-oxopentyl)-amino-4-oxopyrimidine. Reaction R05048 (BBI11_10195), as in step 3 of module M00126.
4. 2,5-Diamino-6-(5'-triphosphoryl-3',4'-trihydroxy-2'-oxopentyl)-amino-4-oxopyrimidine <=> 7,8-Dihydroneopterin 3'-triphosphate. Reaction R04639 (BBI11_10195), as in step 4 of module M00126.
5. 7,8-Dihydroneopterin 3'-triphosphate <=> 6-Carboxy-5,6,7,8-tetrahydropterin. 7,8-Dihydroneopterin 3'-triphosphate + H2O <=> 6-Carboxy-5,6,7,8-tetrahydropterin + Acetaldehyde + Triphosphate (R09959, EC 4.1.2.50). Catalysed by 6-pyruvoyltetrahydropterin/6-carboxytetrahydropterin synthase: BBI11_07345.
6. 6-Carboxy-5,6,7,8-tetrahydropterin <=> 7-Carboxy-7-carbaguanine. 6-Carboxy-5,6,7,8-tetrahydropterin <=> 7-Carboxy-7-carbaguanine + Ammonia (R10002, EC 4.3.99.3). Catalysed by 7-carboxy-7-deazaguanine synthase: BBI11_07340.
7. 7-Carboxy-7-carbaguanine <=> 7-Cyano-7-carbaguanine. 2 ATP + Ammonia + 7-Carboxy-7-carbaguanine <=> 2 AMP + 2 Diphosphate + 7-Cyano-7-carbaguanine (R09978, EC 6.3.4.20). Catalysed by 7-cyano-7-deazaguanine synthase: BBI11_07350.
8. 7-Cyano-7-carbaguanine <=> 7-Aminomethyl-7-carbaguanine. 7-Aminomethyl-7-carbaguanine + 2 NADP+ <=> 7-Cyano-7-carbaguanine + 2 NADPH + 2 H+ (R07605, EC 1.7.1.13). Catalysed by 7-cyano-7-deazaguanine reductase: BBI11_02300.

[Shikimate pathway, phosphoenolpyruvate + erythrose-4P => chorismate (module M00022, complete in this genome)]
1. Phosphoenolpyruvate + D-Erythrose 4-phosphate <=> 2-Dehydro-3-deoxy-D-arabino-heptonate 7-phosphate. Phosphoenolpyruvate + D-Erythrose 4-phosphate + H2O <=> 2-Dehydro-3-deoxy-D-arabino-heptonate 7-phosphate + Orthophosphate (R01826, EC 2.5.1.54). Catalysed by 3-deoxy-7-phosphoheptulonate synthase / chorismate mutase: BBI11_07215.
2. 2-Dehydro-3-deoxy-D-arabino-heptonate 7-phosphate <=> 3-Dehydroquinate. 2-Dehydro-3-deoxy-D-arabino-heptonate 7-phosphate <=> 3-Dehydroquinate + Orthophosphate (R03083, EC 4.2.3.4). Catalysed by 3-dehydroquinate synthase: BBI11_10160.
3. 3-Dehydroquinate <=> 3-Dehydroshikimate. 3-Dehydroquinate <=> 3-Dehydroshikimate + H2O (R03084, EC 4.2.1.10). Catalysed by 3-dehydroquinate dehydratase II: BBI11_08525.
4. 3-Dehydroshikimate <=> Shikimate. Shikimate + NADP+ <=> 3-Dehydroshikimate + NADPH + H+ (R02413, EC 1.1.1.25). Catalysed by shikimate dehydrogenase: BBI11_08140.
5. Shikimate <=> Shikimate 3-phosphate. ATP + Shikimate <=> ADP + Shikimate 3-phosphate (R02412, EC 2.7.1.71). Catalysed by shikimate kinase: BBI11_02555, BBI11_08495.
6. Shikimate 3-phosphate <=> 5-O-(1-Carboxyvinyl)-3-phosphoshikimate. Phosphoenolpyruvate + Shikimate 3-phosphate <=> Orthophosphate + 5-O-(1-Carboxyvinyl)-3-phosphoshikimate (R03460, EC 2.5.1.19). Catalysed by 3-phosphoshikimate 1-carboxyvinyltransferase: BBI11_10145.
7. 5-O-(1-Carboxyvinyl)-3-phosphoshikimate <=> Chorismate. 5-O-(1-Carboxyvinyl)-3-phosphoshikimate <=> Chorismate + Orthophosphate (R01714, EC 4.2.3.5). Catalysed by chorismate synthase: BBI11_10165.

[NAD biosynthesis, aspartate => quinolinate => NAD (module M00115, complete in this genome)]
1. L-Aspartate <=> Iminoaspartate. L-Aspartate + Oxygen <=> Iminoaspartate + Hydrogen peroxide (R00481, EC 1.4.3.16). Catalysed by L-aspartate oxidase: BBI11_04820. Alternatively: L-Aspartate + NAD+ <=> Iminoaspartate + NADH + H+ (R07410, EC 1.4.1.21). Catalysed by aspartate dehydrogenase: BBI11_04680. Alternatively: L-Aspartate + NADP+ <=> Iminoaspartate + NADPH + H+ (R07407, EC 1.4.1.21). Catalysed by aspartate dehydrogenase: BBI11_04680.
2. Iminoaspartate <=> Quinolinate. Quinolinate + 2 H2O + Orthophosphate <=> Iminoaspartate + Glycerone phosphate (R04292, EC 2.5.1.72). Catalysed by quinolinate synthase: BBI11_04830.
3. Quinolinate <=> Nicotinate D-ribonucleotide. Nicotinate D-ribonucleotide + Diphosphate + CO2 <=> Quinolinate + 5-Phospho-alpha-D-ribose 1-diphosphate (R03348, EC 2.4.2.19). Catalysed by nicotinate-nucleotide pyrophosphorylase (carboxylating): BBI11_04825.
4. Nicotinate D-ribonucleotide <=> Deamino-NAD+. ATP + Nicotinate D-ribonucleotide <=> Diphosphate + Deamino-NAD+ (R03005, EC 2.7.7.18). Catalysed by nicotinate-nucleotide adenylyltransferase: BBI11_08150.
5. Deamino-NAD+ <=> NAD+. ATP + Deamino-NAD+ + Ammonia <=> AMP + Diphosphate + NAD+ (R00189, EC 6.3.1.5). Catalysed by NAD+ synthase: BBI11_05420.

[UDP-MurNAc biosynthesis, Fru-6P => UDP-MurNAc (module M00995, complete in this genome)]
1. D-Fructose 6-phosphate <=> D-Glucosamine 6-phosphate. L-Glutamine + D-Fructose 6-phosphate <=> L-Glutamate + D-Glucosamine 6-phosphate (R00768, EC 2.6.1.16). Catalysed by glutamine---fructose-6-phosphate transaminase (isomerizing): BBI11_01815.
2. D-Glucosamine 6-phosphate <=> alpha-D-Glucosamine 1-phosphate. alpha-D-Glucosamine 1-phosphate <=> D-Glucosamine 6-phosphate (R02060, EC 5.4.2.10). Catalysed by phosphoglucosamine mutase: BBI11_01810.
3. alpha-D-Glucosamine 1-phosphate <=> N-Acetyl-alpha-D-glucosamine 1-phosphate. Acetyl-CoA + alpha-D-Glucosamine 1-phosphate <=> CoA + N-Acetyl-alpha-D-glucosamine 1-phosphate (R05332, EC 2.3.1.157). Catalysed by bifunctional UDP-N-acetylglucosamine pyrophosphorylase / glucosamine-1-phosphate N-acetyltransferase: BBI11_01125.
4. N-Acetyl-alpha-D-glucosamine 1-phosphate <=> UDP-N-acetyl-alpha-D-glucosamine. UTP + N-Acetyl-alpha-D-glucosamine 1-phosphate <=> Diphosphate + UDP-N-acetyl-alpha-D-glucosamine (R00416, EC 2.7.7.23). Catalysed by bifunctional UDP-N-acetylglucosamine pyrophosphorylase / glucosamine-1-phosphate N-acetyltransferase: BBI11_01125.
5. UDP-N-acetyl-alpha-D-glucosamine <=> UDP-N-acetyl-3-(1-carboxyvinyl)-D-glucosamine. Phosphoenolpyruvate + UDP-N-acetyl-alpha-D-glucosamine <=> UDP-N-acetyl-3-(1-carboxyvinyl)-D-glucosamine + Orthophosphate (R00660, EC 2.5.1.7). Catalysed by UDP-N-acetylglucosamine 1-carboxyvinyltransferase: BBI11_13775, BBI11_13905.
6. UDP-N-acetyl-3-(1-carboxyvinyl)-D-glucosamine <=> UDP-N-acetylmuramate. UDP-N-acetylmuramate + NAD+ <=> UDP-N-acetyl-3-(1-carboxyvinyl)-D-glucosamine + NADH + H+ (R03191, EC 1.3.1.98). Catalysed by UDP-N-acetylmuramate dehydrogenase: BBI11_03370. Alternatively: UDP-N-acetylmuramate + NADP+ <=> UDP-N-acetyl-3-(1-carboxyvinyl)-D-glucosamine + NADPH + H+ (R03192, EC 1.3.1.98). Catalysed by UDP-N-acetylmuramate dehydrogenase: BBI11_03370.

[Glyoxylate cycle (module M00012, complete in this genome)]
1. Acetyl-CoA + Oxaloacetate <=> Citrate. Reaction R00351 (BBI11_01770, BBI11_07430), as in step 1 of module M00009.
2. Citrate <=> cis-Aconitate. Reaction R01325 (BBI11_09320), as in step 2 of module M00009.
3. cis-Aconitate <=> Isocitrate. Reaction R01900 (BBI11_09320), as in step 2 of module M00009.
4. Isocitrate <=> Glyoxylate. Isocitrate <=> Succinate + Glyoxylate (R00479, EC 4.1.3.1). Catalysed by isocitrate/methylisocitrate lyase: BBI11_12105.
5. Acetyl-CoA + Glyoxylate <=> (S)-Malate. (S)-Malate + CoA <=> Acetyl-CoA + H2O + Glyoxylate (R00472, EC 2.3.3.9). Catalysed by malate synthase: BBI11_12110.
6. (S)-Malate <=> Oxaloacetate. Reaction R00342 (BBI11_07440), as in step 10 of module M00009.

[Cysteine biosynthesis, methionine => cysteine (module M00609, complete in this genome)]
1. L-Methionine <=> S-Adenosyl-L-methionine. Orthophosphate + Diphosphate + S-Adenosyl-L-methionine <=> ATP + L-Methionine + H2O (R00177, EC 2.5.1.6). Catalysed by S-adenosylmethionine synthetase: BBI11_07040.
